pseudomonas_carveme (bnsb-lab-iith/NAViFluX): Fatty Acid Degradation
Organism: an organism or community that the file does not name
8 reactions and 10 genes.
The model file names no subsystems; reactions are grouped by the subsystem or pathway that their identifiers have in BiGG, VMH, KEGG or MetaCyc, so a group may be only a fragment of its pathway.

1. Acyl-CoA dehydrogenase (butanoyl-CoA) (ACOAD1), EC 1.3.1.44, 1.3.1.9, 1.3.99.2
   Crotonoyl-CoA + H+ + NADH -> Butanoyl-CoA + NAD+  (cytosol)
   Genes: NP_250322.1 or NP_251287.1 or NP_253666.1
   KEGG R01171; MetaNetX MNXR95305

2. Acyl-CoA dehydrogenase (hexanoyl-CoA) (ACOAD2), EC 1.3.1.44
   H+ + Trans-Hex-2-enoyl-CoA + NADH <-> Hexanoyl-CoA (n-C6:0CoA) + NAD+  (cytosol)
   Genes: NP_250322.1 or NP_253666.1
   MetaNetX MNXR95308

3. Acyl-CoA dehydrogenase (octanoyl-CoA) (ACOAD3), EC 1.3.99.3
   NAD+ + Octanoyl-CoA (n-C8:0CoA) <-> H+ + NADH + Trans-Oct-2-enoyl-CoA  (cytosol)
   Genes: NP_250322.1 or NP_253666.1
   MetaNetX MNXR95310

4. Fatty acid  CoA ligase  tetradecanoate (FACOAL140)
   ATP + CoA + Tetradecanoate (n-C14:0) -> AMP + Diphosphate + Tetradecanoyl-CoA (n-C14:0CoA)  (cytosol)
   Genes: NP_251989.1 or NP_251990.1 or NP_252549.1
   MetaNetX MNXR99145

5. Acyl-CoA dehydrogenase (tetradecanoyl-CoA) (ACOAD6), EC 1.3.99.3
   NAD+ + Tetradecanoyl-CoA (n-C14:0CoA) <-> H+ + NADH + Trans-Tetradec-2-enoyl-CoA  (cytosol)
   Genes: NP_250322.1 or NP_253666.1
   MetaNetX MNXR95315

6. 3 hydroxyacyl CoA dehydratase  3 hydroxybutanoyl CoA (HBCE)
   (S)-3-Hydroxybutanoyl-CoA <-> (R)-3-Hydroxybutyryl-CoA  (cytosol)
   Genes: NP_250428.1 or NP_251704.1

7. R hydroxy acyl CoA thioesterase  C40 (HBRCH)
   (R)-3-Hydroxybutyryl-CoA + H2O -> (R)-3-Hydroxybutanoate + CoA + H+  (cytosol)
   Genes: NP_252631.1

8. HBCH
   (S)-3-Hydroxybutanoyl-CoA + 4 H+ -> Crotonyl-CoA + H2O  (cytosol)
   Genes: NP_249436.1